Gut microbiome atlas model msp_1101: Butanoate metabolism
Organism: [Firmicutes] bacterium CAG:631 (metagenomic species pangenome msp_1101)
5 reactions.
The model file names no subsystems; reactions are grouped by the subsystem or pathway that their identifiers have in BiGG, VMH, KEGG or MetaCyc, so a group may be only a fragment of its pathway.

- NAD + CoA + Butanal → NADH + H+ + Butyryl-CoA in the cytosol. butyraldehyde:NAD+ oxidoreductase (CoA-acetylating) (EC 1.2.1.10, 1.2.1.57), no gene assigned.
- NADH + H+ + Butanal → NAD + n-Butanol in the cytosol. rxn02527 (EC 1.1.1.-), no gene assigned.
- NADPH + H+ + Butanal ⇌ NADP + n-Butanol in the cytosol. rxn02528 (EC 1.1.1.-), no gene assigned.
- H2O + Glutaconyl-1-CoA ⇌ 2-Hydroxyglutaryl-CoA in the cytosol. rxn02768 (EC 4.2.1.-), no gene assigned.
- Acetyl-CoA + 2-Hydroxyglutarate ⇌ Acetate + 2-Hydroxyglutaryl-CoA in the cytosol. (E)-Glutaconate CoA-transferase (EC 2.8.3.12), no gene assigned.